Propanoate metabolism in Ruminiclostridium nov ERR2221177
Subsystem of AGORA2 Ruminiclostridium nov ERR2221177, a genome-scale metabolic model of Ruminiclostridium nov ERR2221177, version 2.01. It holds 4 reactions and 5 genes.

reaction | equation | compartment | EC | gene rule | PMID
AACOAT: Acetoacetyl Coenzyme A:Acetate Coa-Transferase | Acetoacetate + ATP + Coenzyme A => Acetoacetyl-CoA + AMP + Diphosphate | cytosol | 6.2.1.16 | unknown gene and (ERR2221177.contigs.RAST.CDS.722 or ERR2221177.contigs.RAST.CDS.1556) | -
OBTFL: 2-Oxobutanoate formate lyase | 2-Oxobutanoate + Coenzyme A => Formate + Propanoyl-CoA | cytosol | 2.3.1.54 | ERR2221177.contigs.RAST.CDS.2622 | -
PTA2: Phosphate acetyltransferase | hydrogenphosphate + Propanoyl-CoA => Coenzyme A + Propanoyl phosphate | cytosol | 2.3.1.8 | ERR2221177.contigs.RAST.CDS.2026 | -
PPAKr: Propionate kinase | ADP + Propanoyl phosphate <=> ATP + Propionate | cytosol | 2.7.2.1 | ERR2221177.contigs.RAST.CDS.938 | -